OptFlux repository model iMLTC806cdf: Exchange
Organism: Clostridioides difficile 630
61 reactions.

Boundary reactions, boundary, leaves the system: Ca2+; L-tyrosine; chorismate; L-phenylalanine; D-fructose; L-serine; L-cysteine; adenosine; deoxycytidine; mannitol; D-Tagaturonate; K+; sulfite; choline; uridine; uracil; beta-D-glucose; nicotinate; L-arginine; UDP-N-acetylglucosamine-enolpyruvate; hypoxanthine; L-methionine; thiamin; L-proline; L-aspartate; riboflavin; bicarbonate; H+; L-valine; 4-aminobenzoate; thymidine; (R)-pantothenate; deoxyadenosine; sn-glycerol-3-phosphate; Na+; glycine; H2O; pyridoxine; L-leucine; L-isoleucine; Co2+; Zn2+; phosphate; L-glutamate; L-glutamine; L-asparagine; L-threonine; L-tryptophan; ammonia; CO2; L-alanine; D-ribose; H2; L-histidine; biotin; Mg2+; L-lysine; inosine; cob(I)alamin; nicotinamide.

Boundary reactions, cytosol, leaves the system: Biomass.